A KEGG organism pathway
Organism: Synechococcus sp. JA-2-3B'a(2-13) (Prokaryotes > Bacteria > Cyanobacteriota > Synechococcus)
Projected from a reference pathway through KEGG orthologs, so not all of it need apply to this organism.

Genes:
* CYB_2811: glycosyl transferase, group 4 family protein [K02851; EC 2.7.8.33, 2.7.8.35]

This pathway is O-Antigen repeat unit biosynthesis - Synechococcus sp. JA-2-3B'a(2-13).
KEGG pathway cyb00542
Class: Metabolism > Glycan biosynthesis and metabolism
